A KEGG organism pathway
Organism: Ralstonia pseudosolanacearum FQY_4 (Prokaryotes > Bacteria > Betaproteobacteria > Ralstonia)
Genes are placed on KEGG's reference pathway by orthology. The organism may not use every step.

Reactions:
* 2,5-Dichloro-carboxymethylenebut-2-en-4-olide => 2,5-Dichloro-4-oxohex-2-enedioate. 2,5-Dichloro-carboxymethylenebut-2-en-4-olide + H2O <=> 2,5-Dichloro-4-oxohex-2-enedioate (R06835, EC 3.1.1.45). Catalysed by carboxymethylenebutenolidase: F504_4803, F504_2188.
* Chloroacetic acid => Glycolate. Chloroacetic acid + H2O <=> Glycolate + Hydrochloric acid (R05287, EC 3.8.1.2, 3.8.1.3). Catalysed by 2-haloacid dehalogenase: F504_1405; haloacetate dehalogenase: F504_273.
* cis-2-Chloro-4-carboxymethylenebut-2-en-1,4-olide => 2-Chloromaleylacetate. cis-2-Chloro-4-carboxymethylenebut-2-en-1,4-olide + H2O <=> 2-Chloromaleylacetate (R05511, EC 3.1.1.45). Catalysed by carboxymethylenebutenolidase: F504_4803, F504_2188.
* trans-4-Carboxymethylenebut-2-en-4-olide => 2-Maleylacetate. trans-4-Carboxymethylenebut-2-en-4-olide + H2O <=> 2-Maleylacetate (R06838, EC 3.1.1.45). Catalysed by carboxymethylenebutenolidase: F504_4803, F504_2188.
* cis-4-Carboxymethylenebut-2-en-4-olide => 2-Maleylacetate. cis-4-Carboxymethylenebut-2-en-4-olide + H2O <=> 2-Maleylacetate (R03893, EC 3.1.1.45). Catalysed by carboxymethylenebutenolidase: F504_4803, F504_2188.
* Protoanemonin => cis-Acetylacrylate. Protoanemonin + H2O <=> cis-Acetylacrylate (R05510, EC 3.1.1.45). Catalysed by carboxymethylenebutenolidase: F504_4803, F504_2188.
* 2,3,5-Trichlorodienelactone => 2,3,5-Trichloromaleylacetate. 2,3,5-Trichlorodienelactone + H2O <=> 2,3,5-Trichloromaleylacetate (R09136, EC 3.1.1.45). Catalysed by carboxymethylenebutenolidase: F504_4803, F504_2188.

The pathway described above: Chlorocyclohexane and chlorobenzene degradation - Ralstonia pseudosolanacearum FQY_4
KEGG pathway rse00361
Class: Metabolism > Xenobiotics biodegradation and metabolism
